Cardiolipin Biosynthesis CL(i-12:0/i-15:0/i-19:0/i-19:0) (SMP0052278, PW053186)

Organism: Homo sapiens
Category: Disease

Summary:
Cardiolipin (CL) is an important component of the inner mitochondrial membrane where it constitutes about 20% of the total lipid composition. It is essential for the optimal function of numerous enzymes that are involved in mitochondrial energy metabolism. (Wikipedia) Cardiolipin biosynthesis occurs mainly in the mitochondria, but there also exists an alternative synthesis route for CDP-diacylglycerol that takes place in the endoplasmic reticulum. This second route may supplement this pathway. All membrane-localized enzymes are coloured dark green in the image. First, dihydroxyacetone phosphate (or glycerone phosphate) from glycolysis is used by the cytosolic enzyme glycerol-3-phosphate dehydrogenase [NAD(+)] to synthesize sn-glycerol 3-phosphate. Second, the mitochondrial outer membrane enzyme glycerol-3-phosphate acyltransferase esterifies an acyl-group to the sn-1 position of sn-glycerol 3-phosphate to form 1-acyl-sn-glycerol 3-phosphate (lysophosphatidic acid or LPA). Third, the enzyme 1-acyl-sn-glycerol-3-phosphate acyltransferase converts LPA into phosphatidic acid (PA or 1,2-diacyl-sn-glycerol 3-phosphate) by esterifying an acyl-group to the sn-2 position of the glycerol backbone. PA is then transferred to the inner mitochondrial membrane to continue cardiolipin synthesis. Fourth, magnesium-dependent phosphatidate cytidylyltransferase catalyzes the conversion of PA into CDP-diacylglycerol. Fifth, CDP-diacylglycerol--glycerol-3-phosphate 3-phosphatidyltransferase synthesizes phosphatidylglycerophosphate (PGP). Sixth, phosphatidylglycerophosphatase and protein-tyrosine phosphatase dephosphorylates PGP to form phosphatidylglycerol (PG). Last, cardiolipin synthase catalyzes the synthesis of cardiolipin by transferring a phosphatidyl group from a second CDP-diacylglycerol to PG. It requires a divalent metal cation cofactor. Newly synthesized cardiolipins undergo remodeling, a process carried out by the enzyme tafazzin. A mutated tafazzin gene disrupts this post-synthetic remodeling and causes Barth syndrome (BTHS), an X-linked human disease (PMID: 16973164). BTHS patients seem to lack acyl specificity and consequently, many potential cardiolipin species can exist (PMID: 16226238).

Reactions and transport:
1. NADH + Dihydroxyacetone phosphate + Hydrogen Ion => NAD + Glycerol 3-phosphate; catalysed by Glycerol-3-phosphate dehydrogenase [NAD(+)], cytoplasmic (GPD1)
2. Isododecanoyl-CoA + Glycerol 3-phosphate => Coenzyme A + LPA(i-12:0/0:0); catalysed by Glycerol-3-phosphate acyltransferase 1, mitochondrial (GPAM)
3. LPA(i-12:0/0:0) + Isopentadecanoyl-CoA => Coenzyme A + PA(i-12:0/i-15:0); catalysed by 1-acyl-sn-glycerol-3-phosphate acyltransferase epsilon (AGPAT5)
4. Cytidine triphosphate + PA(i-12:0/i-15:0) => Pyrophosphate + CDP-DG(i-12:0/i-15:0); catalysed by Phosphatidate cytidylyltransferase 2 (CDS2); EC 2.7.7.41
5. Glycerol 3-phosphate + CDP-DG(i-12:0/i-15:0) => PGP(i-12:0/i-15:0) + Cytidine monophosphate; catalysed by CDP-diacylglycerol--glycerol-3-phosphate 3-phosphatidyltransferase, mitochondrial (PGS1); EC 2.7.8.5
6. PGP(i-12:0/i-15:0) + Water => PG(i-12:0/i-15:0) + Phosphate; catalysed by Phosphatidylglycerophosphatase and protein-tyrosine phosphatase 1 (PTPMT1)
7. PG(i-12:0/i-15:0) + CDP-DG(i-19:0/i-19:0) => Cytidine monophosphate + CL(i-12:0/i-15:0/i-19:0/i-19:0); catalysed by Cardiolipin synthase (CRLS1)

Linked pathways:
Glycolysis via Dihydroxyacetone phosphate

Proteins:
Phosphatidate cytidylyltransferase 2 (CDS2, O95674); Cardiolipin synthase (CRLS1, Q9UJA2); CDP-diacylglycerol--glycerol-3-phosphate 3-phosphatidyltransferase, mitochondrial (PGS1, Q32NB8); Glycerol-3-phosphate acyltransferase 1, mitochondrial (GPAM, Q9HCL2); Glycerol-3-phosphate dehydrogenase [NAD(+)], cytoplasmic (GPD1, P21695); Phosphatidylglycerophosphatase and protein-tyrosine phosphatase 1 (PTPMT1, Q8WUK0); 1-acyl-sn-glycerol-3-phosphate acyltransferase epsilon (AGPAT5, Q9NUQ2)

Metabolites:
CDP-DG(i-12:0/i-15:0); CDP-DG(i-19:0/i-19:0); CL(i-12:0/i-15:0/i-19:0/i-19:0); Coenzyme A; Cytidine monophosphate; Cytidine triphosphate; Dihydroxyacetone phosphate; Glycerol 3-phosphate; Hydrogen Ion; Isododecanoyl-CoA; Isopentadecanoyl-CoA; LPA(i-12:0/0:0); NAD; NADH; PA(i-12:0/i-15:0); PG(i-12:0/i-15:0); PGP(i-12:0/i-15:0); Phosphate; Pyrophosphate; Water

References:
PMID 16678169, PMID 21173190, PMID 22409430, PMID 18238778, PMID 16460752, PMID 24549054, PMID 7772607, PMID 14702039, PMID 17974005